Glyoxylate and dicarboxylate metabolism in [Clostridium] nexile DSM 1787
Subsystem of . (ModelSEED/MicrobiomeNotebooks), a genome-scale metabolic model of [Clostridium] nexile DSM 1787. It holds 5 reactions and 8 genes.
The model file names no subsystems; reactions are grouped by the subsystem or pathway that their identifiers have in BiGG, VMH, KEGG or MetaCyc, so a group may be only a fragment of its pathway.

1. (R,R)-tartrate hydro-lyase (oxaloacetate-forming), EC 4.2.1.32
   Tartrate -> H2O + Oxaloacetate  (cytosol)
   Genes: (IDEEIE_00150 or IDEEIE_00820) and (IDEEIE_00145 or IDEEIE_00815)

2. hydrogen-peroxide:hydrogen-peroxide oxidoreductase, EC 1.11.1.21, 1.11.1.6
   2 H2O + O2 -> 2 H2O2  (cytosol)
   Genes: IDEEIE_07475

3. 2-Phosphoglycolate phosphohydrolase, EC 3.1.3.18
   H2O + 2-Phosphoglycolate -> Phosphate + Glycolate  (cytosol)
   Genes: IDEEIE_04510 or IDEEIE_05220 or IDEEIE_13170

4. isocitrate glyoxylate-lyase (succinate-forming), EC 4.1.3.1
   Isocitrate -> Succinate + Glyoxalate  (cytosol)

5. glycolaldehyde:NAD+ oxidoreductase, EC 1.2.1.21
   H2O + NAD + Glycolaldehyde -> NADH + 2 H+ + Glycolate  (cytosol)

Genes: IDEEIE_00150, IDEEIE_00820, IDEEIE_00145, IDEEIE_00815, IDEEIE_07475, IDEEIE_04510, IDEEIE_05220, IDEEIE_13170